Nitrogen metabolism in Coprobacter secundus subsp. similis
Subsystem of 2751153.3 (emmamglass/ProbioticsAndWomensHealth), a genome-scale metabolic model of Coprobacter secundus subsp. similis. It holds 5 reactions and 15 genes.
The model file names no subsystems; reactions are grouped by the subsystem or pathway that their identifiers have in BiGG, VMH, KEGG or MetaCyc, so a group may be only a fragment of its pathway.
The model names genes by KEGG entries, such as bvs:BARVI_00795. These are probably homologs, not this organism's own genes.

1. ATP:carbamate phosphotransferase, EC 2.7.2.2
   Carbamate + ATP ⇌ ADP + Carbamoylphosphate  (cytosol)
   Genes: bvs:BARVI_00795 or ald:GFH31_04875 or bvs:BARVI_00800 or ome:OLMES_3134 or ctc:CTC_01706 or dun:FDZ78_02065 or add:HUW48_04515 or haxi:HAALTHF_04080n

2. Hydroxylamine Reductase (Nadh), EC 1.7.1.10, 1.7.99.1
   Hydroxylamine + NADH + 2 H+ → H2O + NAD + NH3  (cytosol)
   Genes: metf:CFE53_05410 or mew:MSWAN_2151

3. ethylnitronate:oxygen 2-oxidoreductase (nitrite-forming), EC 1.13.12.16
   Ethylnitronate + O2 + H+ + FMNH2 ⇌ Nitrite + H2O + FMN + Acetaldehyde  (cytosol)
   Genes: bao:BAMF_2926 or ald:GFH31_06300

4. Ammonia:ferredoxin oxidoreductase, EC 1.7.7.1
   2 H2O + NH3 + 6 Oxidizedferredoxin ⇌ 7 H+ + Nitrite + 6 Reducedferredoxin  (cytosol)

5. reduced ferredoxin:dinitrogen oxidoreductase (ATP-hydrolysing), EC 1.18.6.1
   N2 + 16 H2O + 16 ATP + 8 Reducedferredoxin ⇌ 16 ADP + 16 Phosphate + 2 NH3 + 6 H+ + 8 Oxidizedferredoxin + H2  (cytosol)
   Genes: chd:Calhy_2145 or mdv:C5Q96_04625 or mvn:Mevan_1152